Microbial metabolism in diverse environments - Sphingomonas suaedae (part 1 of 2)
KEGG pathway ssua01120
Organism: Sphingomonas suaedae (Prokaryotes > Bacteria > Alphaproteobacteria > Sphingomonas)
Derived from the reference map by orthology, which does not show that the pathway is active here.
Class: Pathway map

Ectoine biosynthesis, aspartate => ectoine (module M00033, complete in this genome)
Step 1: L-Aspartate <=> 4-Phospho-L-aspartate. ATP + L-Aspartate <=> ADP + 4-Phospho-L-aspartate (R00480, EC 2.7.2.4). Catalysed by aspartate kinase: FPZ54_02060, FPZ54_17550.
Step 2: 4-Phospho-L-aspartate <=> L-Aspartate 4-semialdehyde. L-Aspartate 4-semialdehyde + Orthophosphate + NADP+ <=> 4-Phospho-L-aspartate + NADPH + H+ (R02291, EC 1.2.1.11). Catalysed by aspartate-semialdehyde dehydrogenase: FPZ54_01555.
Step 3: L-Aspartate 4-semialdehyde <=> L-2,4-Diaminobutanoate. L-Glutamate + L-Aspartate 4-semialdehyde <=> 2-Oxoglutarate + L-2,4-Diaminobutanoate (R06977, EC 2.6.1.76). Catalysed by diaminobutyrate-2-oxoglutarate transaminase: ectB (FPZ54_02075).
Step 4: L-2,4-Diaminobutanoate <=> N(gamma)-Acetyldiaminobutyrate. L-2,4-Diaminobutanoate + Acetyl-CoA <=> N(gamma)-Acetyldiaminobutyrate + CoA (R06978, EC 2.3.1.178). Catalysed by L-2,4-diaminobutyric acid acetyltransferase: ectA (FPZ54_02080).
Step 5: N(gamma)-Acetyldiaminobutyrate <=> Ectoine. N(gamma)-Acetyldiaminobutyrate <=> H2O + Ectoine (R06979, EC 4.2.1.108). Catalysed by L-ectoine synthase: FPZ54_02070.

Pentose phosphate pathway, non-oxidative phase, fructose-6P => ribose-5P (module M00007, complete in this genome)
Step 1: D-Fructose 6-phosphate + D-Glyceraldehyde 3-phosphate <=> D-Erythrose 4-phosphate + D-Xylulose 5-phosphate (R01067, EC 2.2.1.1). Catalysed by transketolase: FPZ54_00285, FPZ54_00290, tkt (FPZ54_19390).
Step 2: D-Erythrose 4-phosphate + D-Fructose 6-phosphate <=> Sedoheptulose 7-phosphate + D-Glyceraldehyde 3-phosphate. Sedoheptulose 7-phosphate + D-Glyceraldehyde 3-phosphate <=> D-Erythrose 4-phosphate + D-Fructose 6-phosphate (R08575, EC 2.2.1.2). Catalysed by transaldolase: fsa (FPZ54_11145).
Step 3: Sedoheptulose 7-phosphate + D-Glyceraldehyde 3-phosphate <=> D-Ribose 5-phosphate + D-Xylulose 5-phosphate (R01641, EC 2.2.1.1). Catalysed by transketolase: FPZ54_00285, FPZ54_00290, tkt.
Step 4: D-Xylulose 5-phosphate <=> D-Ribulose 5-phosphate. D-Ribulose 5-phosphate <=> D-Xylulose 5-phosphate (R01529, EC 5.1.3.1). Catalysed by ribulose-phosphate 3-epimerase: FPZ54_14405.
Step 5: D-Ribulose 5-phosphate <=> D-Ribose 5-phosphate. D-Ribose 5-phosphate <=> D-Ribulose 5-phosphate (R01056, EC 5.3.1.6). Catalysed by ribose 5-phosphate isomerase B: rpiB (FPZ54_15335).

Entner-Doudoroff pathway, glucose-6P => glyceraldehyde-3P + pyruvate (module M00008, complete in this genome)
Step 1: beta-D-Glucose 6-phosphate <=> D-Glucono-1,5-lactone 6-phosphate. beta-D-Glucose 6-phosphate + NADP+ <=> D-Glucono-1,5-lactone 6-phosphate + NADPH + H+ (R02736, EC 1.1.1.363, 1.1.1.49). Catalysed by glucose-6-phosphate 1-dehydrogenase: zwf (FPZ54_04070).
Step 2: D-Glucono-1,5-lactone 6-phosphate <=> 6-Phospho-D-gluconate. D-Glucono-1,5-lactone 6-phosphate + H2O <=> 6-Phospho-D-gluconate (R02035, EC 3.1.1.31). Catalysed by 6-phosphogluconolactonase: pgl (FPZ54_04065); 6-phosphogluconolactonase: FPZ54_06355.
Step 3: 6-Phospho-D-gluconate <=> 2-Dehydro-3-deoxy-6-phospho-D-gluconate. 6-Phospho-D-gluconate <=> 2-Dehydro-3-deoxy-6-phospho-D-gluconate + H2O (R02036, EC 4.2.1.12). Catalysed by phosphogluconate dehydratase: FPZ54_04060.
Step 4: 2-Dehydro-3-deoxy-6-phospho-D-gluconate <=> D-Glyceraldehyde 3-phosphate + Pyruvate (R05605, EC 4.1.2.14). Catalysed by 2-dehydro-3-deoxyphosphogluconate aldolase / (4S)-4-hydroxy-2-oxoglutarate aldolase: eda (FPZ54_04050).

Assimilatory nitrate reduction, nitrate => ammonia (module M00531, complete in this genome)
Step 1: Nitrate <=> Nitrite. Nitrite + Acceptor + H2O <=> Nitrate + Reduced acceptor (R00798, EC 1.7.99.-). Catalysed by assimilatory nitrate reductase catalytic subunit: FPZ54_16305.
Step 2: Nitrite <=> Ammonia. Ammonia + 3 NAD+ + 2 H2O <=> Nitrite + 3 NADH + 3 H+ (R00787, EC 1.7.1.4). Catalysed by nitrite reductase [NAD(P)H] small subunit: nirD (FPZ54_16310); nitrite reductase [NAD(P)H] large subunit: FPZ54_16315. Alternatively: Ammonia + 3 NADP+ + 2 H2O <=> Nitrite + 3 NADPH + 3 H+ (R00789, EC 1.7.1.4). Catalysed by nitrite reductase [NAD(P)H] small subunit: nirD; nitrite reductase [NAD(P)H] large subunit: FPZ54_16315.

CAM (Crassulacean acid metabolism), light (module M00169, complete in this genome)
Step 1: (S)-Malate <=> Pyruvate + CO2. (S)-Malate + NADP+ <=> Pyruvate + CO2 + NADPH + H+ (R00216, EC 1.1.1.40). Catalysed by malate dehydrogenase (oxaloacetate-decarboxylating)(NADP+): FPZ54_06365.
Step 2: Pyruvate <=> Phosphoenolpyruvate. ATP + Pyruvate + Orthophosphate <=> AMP + Phosphoenolpyruvate + Diphosphate (R00206, EC 2.7.9.1). Catalysed by pyruvate, orthophosphate dikinase: FPZ54_09935.

Reductive pentose phosphate cycle (Calvin cycle) (module M00165, partly present)
Step 1: CO2 + D-Ribulose 1,5-bisphosphate <=> 3-Phospho-D-glycerate. Reaction R00024. No gene is listed for this step.
Step 2: 3-Phospho-D-glycerate <=> 3-Phospho-D-glyceroyl phosphate. ATP + 3-Phospho-D-glycerate <=> ADP + 3-Phospho-D-glyceroyl phosphate (R01512, EC 2.7.2.3). Catalysed by phosphoglycerate kinase: FPZ54_19405.
Step 3: 3-Phospho-D-glyceroyl phosphate <=> D-Glyceraldehyde 3-phosphate. D-Glyceraldehyde 3-phosphate + Orthophosphate + NAD+ <=> 3-Phospho-D-glyceroyl phosphate + NADH + H+ (R01061, EC 1.2.1.12). Catalysed by glyceraldehyde 3-phosphate dehydrogenase (phosphorylating): gap (FPZ54_19395).
Step 4: D-Glyceraldehyde 3-phosphate <=> Glycerone phosphate (R01015, EC 5.3.1.1). Catalysed by triosephosphate isomerase (TIM): FPZ54_05310.
Step 5: D-Glyceraldehyde 3-phosphate + Glycerone phosphate <=> D-Fructose 1,6-bisphosphate. D-Fructose 1,6-bisphosphate <=> Glycerone phosphate + D-Glyceraldehyde 3-phosphate (R01068, EC 4.1.2.13). Catalysed by fructose-bisphosphate aldolase, class I: FPZ54_19415.
Step 6: D-Fructose 1,6-bisphosphate <=> D-Fructose 6-phosphate. D-Fructose 1,6-bisphosphate + H2O <=> D-Fructose 6-phosphate + Orthophosphate (R00762, EC 3.1.3.11). Catalysed by fructose-1,6-bisphosphatase II / sedoheptulose-1,7-bisphosphatase: glpX (FPZ54_18195).
Step 7: D-Fructose 6-phosphate + D-Glyceraldehyde 3-phosphate <=> D-Erythrose 4-phosphate + D-Xylulose 5-phosphate. Reaction R01067 (FPZ54_00285, FPZ54_00290, tkt), as in step 1 of module M00007.
Step 8: D-Erythrose 4-phosphate + Glycerone phosphate <=> Sedoheptulose 1,7-bisphosphate. Sedoheptulose 1,7-bisphosphate <=> Glycerone phosphate + D-Erythrose 4-phosphate (R01829, EC 4.1.2.13). Catalysed by fructose-bisphosphate aldolase, class I: FPZ54_19415.
Step 9: From the product of step 7: D-Erythrose 4-phosphate + D-Fructose 6-phosphate <=> Sedoheptulose 7-phosphate + D-Glyceraldehyde 3-phosphate. Reaction R08575 (fsa), as in step 2 of module M00007.
Step 10: From the product of step 8: Sedoheptulose 1,7-bisphosphate <=> Sedoheptulose 7-phosphate. Sedoheptulose 1,7-bisphosphate + H2O <=> Sedoheptulose 7-phosphate + Orthophosphate (R01845, EC 3.1.3.11, 3.1.3.37). Catalysed by fructose-1,6-bisphosphatase II / sedoheptulose-1,7-bisphosphatase: glpX.
Step 11: Sedoheptulose 7-phosphate + D-Glyceraldehyde 3-phosphate <=> D-Ribose 5-phosphate + D-Xylulose 5-phosphate. Reaction R01641 (FPZ54_00285, FPZ54_00290, tkt), as in step 3 of module M00007.
Step 12: D-Ribose 5-phosphate <=> D-Ribulose 5-phosphate. Reaction R01056 (rpiB), as in step 5 of module M00007.
Step 13: From the product of step 11: D-Xylulose 5-phosphate <=> D-Ribulose 5-phosphate. Reaction R01529 (FPZ54_14405), as in step 4 of module M00007.
Step 14: D-Ribulose 5-phosphate <=> D-Ribulose 1,5-bisphosphate. Reaction R01523. No gene is listed for this step.

Pentose phosphate pathway (Pentose phosphate cycle) (module M00004, partly present)
Step 1: beta-D-Glucose 6-phosphate <=> D-Glucono-1,5-lactone 6-phosphate. Reaction R02736 (zwf), as in step 1 of module M00008. Alternatively: beta-D-Glucose 6-phosphate + NAD+ <=> D-Glucono-1,5-lactone 6-phosphate + NADH + H+ (R10907, EC 1.1.1.363). Catalysed by glucose-6-phosphate 1-dehydrogenase: zwf.
Step 2: D-Glucono-1,5-lactone 6-phosphate <=> 6-Phospho-D-gluconate. Reaction R02035 (pgl, FPZ54_06355), as in step 2 of module M00008.
Step 3: 6-Phospho-D-gluconate <=> D-Ribulose 5-phosphate. Reaction R01528 or R10221. No gene is listed for this step.
Step 4: D-Ribulose 5-phosphate <=> D-Xylulose 5-phosphate. Reaction R01529 (FPZ54_14405), as in step 4 of module M00007.
Step 5: From the product of step 3: D-Ribulose 5-phosphate <=> D-Ribose 5-phosphate. Reaction R01056 (rpiB), as in step 5 of module M00007.
Step 6: D-Ribose 5-phosphate + D-Xylulose 5-phosphate <=> Sedoheptulose 7-phosphate + D-Glyceraldehyde 3-phosphate. Reaction R01641 (FPZ54_00285, FPZ54_00290, tkt), as in step 3 of module M00007.
Step 7: Sedoheptulose 7-phosphate + D-Glyceraldehyde 3-phosphate <=> D-Erythrose 4-phosphate + D-Fructose 6-phosphate. Reaction R08575 (fsa), as in step 2 of module M00007.
Step 8: D-Erythrose 4-phosphate + D-Xylulose 5-phosphate <=> D-Fructose 6-phosphate + D-Glyceraldehyde 3-phosphate. Reaction R01067 (FPZ54_00285, FPZ54_00290, tkt), as in step 1 of module M00007.
Step 9: D-Fructose 6-phosphate <=> alpha-D-Glucose 6-phosphate. alpha-D-Glucose 6-phosphate <=> D-Fructose 6-phosphate (R13199, EC 5.3.1.9). Catalysed by glucose-6-phosphate isomerase: FPZ54_12970.
Step 10: alpha-D-Glucose 6-phosphate <=> beta-D-Glucose 6-phosphate (R02739, EC 5.3.1.9). Catalysed by glucose-6-phosphate isomerase: FPZ54_12970.

Reductive citrate cycle (Arnon-Buchanan cycle) (module M00173, partly present)
Step 1: Acetyl-CoA <=> Pyruvate. 2 Reduced ferredoxin + Acetyl-CoA + CO2 + 2 H+ <=> 2 Oxidized ferredoxin + Pyruvate + CoA (R01196, EC 1.2.7.11). Catalysed by 2-oxoglutarate/2-oxoacid ferredoxin oxidoreductase subunit alpha: FPZ54_04130; 2-oxoglutarate/2-oxoacid ferredoxin oxidoreductase subunit beta: FPZ54_04135.
Step 2: Pyruvate <=> Phosphoenolpyruvate. Reaction R00206 (FPZ54_09935), as in step 2 of module M00169.
Step 3: Phosphoenolpyruvate <=> Oxaloacetate. Orthophosphate + Oxaloacetate <=> H2O + Phosphoenolpyruvate + CO2 (R00345, EC 4.1.1.31). Catalysed by phosphoenolpyruvate carboxylase: FPZ54_18200.
Step 4: Oxaloacetate <=> (S)-Malate. Reaction R00342. No gene is listed for this step.
Step 5: (S)-Malate <=> Fumarate. (S)-Malate <=> Fumarate + H2O (R01082, EC 4.2.1.2). Catalysed by fumarate hydratase, class I: FPZ54_18475; fumarate hydratase, class II: fumC (FPZ54_08630).
Step 6: Fumarate <=> Succinate. Quinone + Succinate <=> Hydroquinone + Fumarate (R02164, EC 1.3.5.1). Catalysed by succinate dehydrogenase flavoprotein subunit: FPZ54_09610; succinate dehydrogenase iron-sulfur subunit: FPZ54_09650; succinate dehydrogenase cytochrome b subunit: sdhC (FPZ54_09600); succinate dehydrogenase membrane anchor subunit: sdhD (FPZ54_09605).
Step 7: Succinate <=> Succinyl-CoA. ATP + Succinate + CoA <=> ADP + Orthophosphate + Succinyl-CoA (R00405, EC 6.2.1.5). Catalysed by succinyl-CoA synthetase alpha subunit: sucD (FPZ54_09685); succinyl-CoA synthetase beta subunit: sucC (FPZ54_15435).
Step 8: Succinyl-CoA <=> 2-Oxoglutarate. 2 Reduced ferredoxin + Succinyl-CoA + CO2 + 2 H+ <=> 2 Oxidized ferredoxin + 2-Oxoglutarate + CoA (R01197, EC 1.2.7.11, 1.2.7.3). Catalysed by 2-oxoglutarate/2-oxoacid ferredoxin oxidoreductase subunit alpha: FPZ54_04130; 2-oxoglutarate/2-oxoacid ferredoxin oxidoreductase subunit beta: FPZ54_04135.
Step 9: 2-Oxoglutarate <=> Isocitrate. Isocitrate + NADP+ <=> 2-Oxoglutarate + CO2 + NADPH + H+ (R00267, EC 1.1.1.42). Catalysed by isocitrate dehydrogenase: FPZ54_04980.
Step 10: Isocitrate <=> cis-Aconitate. Isocitrate <=> cis-Aconitate + H2O (R01900, EC 4.2.1.3). Catalysed by aconitate hydratase A / 2-methylisocitrate dehydratase: acnA (FPZ54_08745).
Step 11: cis-Aconitate <=> Citrate. Citrate <=> cis-Aconitate + H2O (R01325, EC 4.2.1.3). Catalysed by aconitate hydratase A / 2-methylisocitrate dehydratase: acnA.
Step 12: Citrate <=> (3S)-Citryl-CoA. Reaction R01322. No gene is listed for this step.
Step 13: (3S)-Citryl-CoA <=> Oxaloacetate + Acetyl-CoA. Reaction R00354. No gene is listed for this step.

Ethylmalonyl pathway (module M00373, partly present)
Step 1: Acetyl-CoA <=> Acetoacetyl-CoA. 2 Acetyl-CoA <=> CoA + Acetoacetyl-CoA (R00238, EC 2.3.1.16, 2.3.1.9). Catalysed by acetyl-CoA C-acetyltransferase: FPZ54_08280, FPZ54_10825, FPZ54_11465; acetyl-CoA acyltransferase: FPZ54_14760, FPZ54_18705.
Step 2: Acetoacetyl-CoA <=> (R)-3-Hydroxybutanoyl-CoA. (R)-3-Hydroxybutanoyl-CoA + NADP+ <=> Acetoacetyl-CoA + NADPH + H+ (R01977, EC 1.1.1.36). Catalysed by acetoacetyl-CoA reductase: phbB (FPZ54_11300).
Step 3: (R)-3-Hydroxybutanoyl-CoA <=> Crotonoyl-CoA. Reaction R03027. No gene is listed for this step.
Step 4: Crotonoyl-CoA <=> (2S)-Ethylmalonyl-CoA. Reaction R09291. No gene is listed for this step.
Step 5: (2S)-Ethylmalonyl-CoA <=> (2R)-Ethylmalonyl-CoA (R09979, EC 5.1.99.1). Catalysed by methylmalonyl-CoA/ethylmalonyl-CoA epimerase: mce (FPZ54_01475).
Step 6: (2R)-Ethylmalonyl-CoA <=> (2S)-Methylsuccinyl-CoA. Reaction R09292. No gene is listed for this step.
Step 7: (2S)-Methylsuccinyl-CoA <=> 2-Methylfumaryl-CoA. Reaction R09293. No gene is listed for this step.
Step 8: 2-Methylfumaryl-CoA <=> L-erythro-3-Methylmalyl-CoA. Reaction R05076. No gene is listed for this step.
Step 9: L-erythro-3-Methylmalyl-CoA <=> Propanoyl-CoA + Glyoxylate. Reaction R00934. No gene is listed for this step.
Step 10: Glyoxylate <=> L-Malyl-CoA. Reaction R00473. No gene is listed for this step.
Step 11: L-Malyl-CoA <=> (S)-Malate. L-Malyl-CoA + H2O <=> (S)-Malate + CoA (R10612, EC 3.1.2.30). Catalysed by (3S)-malyl-CoA thioesterase: FPZ54_04690.
Step 12: From the product of step 9: Propanoyl-CoA <=> (S)-Methylmalonyl-CoA. ATP + Propanoyl-CoA + HCO3- <=> ADP + Orthophosphate + (S)-Methylmalonyl-CoA (R01859, EC 6.4.1.3). Catalysed by propionyl-CoA carboxylase alpha subunit: FPZ54_01500; propionyl-CoA carboxylase beta subunit: FPZ54_01455.
Step 13: (S)-Methylmalonyl-CoA <=> (R)-Methylmalonyl-CoA. (R)-Methylmalonyl-CoA <=> (S)-Methylmalonyl-CoA (R02765, EC 5.1.99.1). Catalysed by methylmalonyl-CoA/ethylmalonyl-CoA epimerase: mce.
Step 14: (R)-Methylmalonyl-CoA <=> Succinyl-CoA (R00833, EC 5.4.99.2). Catalysed by methylmalonyl-CoA mutase: scpA (FPZ54_01485).

Assimilatory sulfate reduction, sulfate => H2S (module M00176, partly present)
Step 1: Sulfate <=> Adenylyl sulfate. ATP + Sulfate <=> Diphosphate + Adenylyl sulfate (R00529, EC 2.7.7.4). Catalysed by bifunctional enzyme CysN/CysC: cysN (FPZ54_16685); sulfate adenylyltransferase subunit 2: cysD (FPZ54_16680).
Step 2: Adenylyl sulfate <=> 3'-Phosphoadenylyl sulfate. ATP + Adenylyl sulfate <=> ADP + 3'-Phosphoadenylyl sulfate (R00509, EC 2.7.1.25). Catalysed by bifunctional enzyme CysN/CysC: cysN.
Step 3: 3'-Phosphoadenylyl sulfate <=> Sulfite. Thioredoxin + 3'-Phosphoadenylyl sulfate <=> Thioredoxin disulfide + Sulfite + Adenosine 3',5'-bisphosphate (R02021, EC 1.8.4.8). Catalysed by phosphoadenosine phosphosulfate reductase: FPZ54_11540.
Step 4: Sulfite <=> Hydrogen sulfide. Hydrogen sulfide + 3 NADP+ + 3 H2O <=> Sulfite + 3 NADPH + 3 H+ (R00858, EC 1.8.1.2). Catalysed by sulfite reductase (NADPH) hemoprotein beta-component: FPZ54_11530.

Galacturonate degradation, bacteria, galacturonate => pyruvate + glyceraldehyde-3P (module M00631, partly present)
Step 1: D-Galacturonate <=> D-Tagaturonate (R01983, EC 5.3.1.12). Catalysed by glucuronate isomerase: uxaC (FPZ54_00475), uxaC (FPZ54_10670).
Step 2: D-Tagaturonate <=> D-Altronate. Reaction R02555. No gene is listed for this step.
Step 3: D-Altronate <=> 2-Dehydro-3-deoxy-D-gluconate. D-Altronate <=> 2-Dehydro-3-deoxy-D-gluconate + H2O (R01540, EC 4.2.1.7). Catalysed by altronate hydrolase: FPZ54_10660; altronate dehydratase large subunit: FPZ54_00465.
Step 4: 2-Dehydro-3-deoxy-D-gluconate <=> 2-Dehydro-3-deoxy-6-phospho-D-gluconate. ATP + 2-Dehydro-3-deoxy-D-gluconate <=> ADP + 2-Dehydro-3-deoxy-6-phospho-D-gluconate (R01541, EC 2.7.1.45). Catalysed by 2-dehydro-3-deoxygluconokinase: FPZ54_10685.
Step 5: 2-Dehydro-3-deoxy-6-phospho-D-gluconate <=> Pyruvate + D-Glyceraldehyde 3-phosphate. Reaction R05605 (eda), as in step 4 of module M00008.

Dimethylsulfoniopropionate (DMSP) degradation, demethylation pathway, DMSP => methanethiol (module M00990, partly present)
Step 1: S,S-Dimethyl-beta-propiothetin <=> 3-(Methylthio)propanoate. Reaction R10333. No gene is listed for this step.
Step 2: 3-(Methylthio)propanoate <=> 3-(Methylthio)propanoyl-CoA. ATP + 3-(Methylthio)propanoate + CoA <=> AMP + Diphosphate + 3-(Methylthio)propanoyl-CoA (R10820, EC 6.2.1.44). Catalysed by 3-(methylthio)propionyl---CoA ligase: FPZ54_17110.
Step 3: 3-(Methylthio)propanoyl-CoA <=> 3-(Methylthio)acryloyl-CoA. 3-(Methylthio)propanoyl-CoA + Acceptor <=> 3-(Methylthio)acryloyl-CoA + Reduced acceptor (R11130, EC 1.3.99.41). Catalysed by 3-(methylsulfanyl)propanoyl-CoA dehydrogenase: FPZ54_00590, FPZ54_09480.
Step 4: 3-(Methylthio)acryloyl-CoA <=> Methanethiol + Acetaldehyde. Reaction R10936. No gene is listed for this step.

Further reactions
- Acetyl-CoA <=> Malonyl-CoA. ATP + Acetyl-CoA + HCO3- <=> ADP + Orthophosphate + Malonyl-CoA (R00742, EC 6.4.1.2). Catalysed by acetyl-CoA carboxylase, biotin carboxylase subunit: accC (FPZ54_04305); acetyl-CoA carboxylase carboxyl transferase subunit alpha: FPZ54_00030; acetyl-CoA carboxylase carboxyl transferase subunit beta: FPZ54_05210; acetyl-CoA carboxylase biotin carboxyl carrier protein: accB (FPZ54_04310).
- 3-Hydroxypropionyl-CoA <=> Propenoyl-CoA. 3-Hydroxypropionyl-CoA <=> Propenoyl-CoA + H2O (R03045, EC 4.2.1.17). Catalysed by enoyl-CoA hydratase: FPZ54_00915.
- Crotonoyl-CoA <=> (S)-3-Hydroxybutanoyl-CoA. (S)-3-Hydroxybutanoyl-CoA <=> Crotonoyl-CoA + H2O (R03026, EC 4.2.1.17). Catalysed by enoyl-CoA hydratase: FPZ54_00915.
- (S)-3-Hydroxybutanoyl-CoA <=> Acetoacetyl-CoA. (S)-3-Hydroxybutanoyl-CoA + NAD+ <=> Acetoacetyl-CoA + NADH + H+ (R01975, EC 1.1.1.35). Catalysed by 3-hydroxyacyl-CoA dehydrogenase: FPZ54_19095.
- 2-Hydroxy-2,4-pentadienoate <=> 4-Hydroxy-2-oxopentanoate. 2-Hydroxy-2,4-pentadienoate + H2O <=> 4-Hydroxy-2-oxopentanoate (R02601, EC 4.2.1.80). Catalysed by 2-keto-4-pentenoate hydratase: FPZ54_10650.
- Oxaloacetate + Acetyl-CoA <=> Citrate. Citrate + CoA <=> Acetyl-CoA + H2O + Oxaloacetate (R00351, EC 2.3.3.1). Catalysed by citrate synthase: gltA (FPZ54_08040).
- Isocitrate <=> Oxalosuccinate. Isocitrate + NADP+ <=> Oxalosuccinate + NADPH + H+ (R01899, EC 1.1.1.42). Catalysed by isocitrate dehydrogenase: FPZ54_04980.
- Oxalosuccinate <=> 2-Oxoglutarate. Oxalosuccinate <=> 2-Oxoglutarate + CO2 (R00268, EC 1.1.1.42). Catalysed by isocitrate dehydrogenase: FPZ54_04980.
- 2-Oxoglutarate <=> L-Glutamate. L-Glutamate + NADP+ + H2O <=> 2-Oxoglutarate + Ammonia + NADPH + H+ (R00248, EC 1.4.1.13). Catalysed by glutamate synthase (NADPH) large chain: gltB (FPZ54_12355).
- 5-Oxopentanoate <=> Glutarate. 5-Oxopentanoate + NAD+ + H2O <=> Glutarate + NADH + H+ (R02401, EC 1.2.1.20). Catalysed by succinate-semialdehyde dehydrogenase / glutarate-semialdehyde dehydrogenase: FPZ54_08445.
- Glutarate <=> Glutaryl-CoA. Glutarate + Succinyl-CoA <=> Glutaryl-CoA + Succinate (R13035, EC 2.8.3.-). Catalysed by glutaryl-CoA transferase: FPZ54_14730.
- Glutaryl-CoA <=> Crotonoyl-CoA. Glutaryl-CoA + Electron-transferring flavoprotein <=> Crotonoyl-CoA + Reduced electron-transferring flavoprotein + CO2 (R02488, EC 1.3.8.6). Catalysed by glutaryl-CoA dehydrogenase: FPZ54_14740.
- Glycine <=> L-Serine. 5,10-Methylenetetrahydrofolate + Glycine + H2O <=> Tetrahydrofolate + L-Serine (R00945, EC 2.1.2.1). Catalysed by glycine hydroxymethyltransferase: FPZ54_15340.
- Hydroxypyruvate <=> D-Glycerate. D-Glycerate + NAD+ <=> Hydroxypyruvate + NADH + H+ (R01388, EC 1.1.1.26). Catalysed by glyoxylate reductase: FPZ54_11450.
- D-Glycerate <=> 2-Phospho-D-glycerate. D-Glycerate + ATP <=> 2-Phospho-D-glycerate + ADP (R08572, EC 2.7.1.165). Catalysed by glycerate 2-kinase: FPZ54_15925.
- 2-Phospho-D-glycerate <=> Phosphoenolpyruvate. 2-Phospho-D-glycerate <=> Phosphoenolpyruvate + H2O (R00658, EC 4.2.1.11). Catalysed by enolase 1/2/3: FPZ54_02325.
- trans-Cinnamate <=> cis-3-(3-Carboxyethenyl)-3,5-cyclohexadiene-1,2-diol. trans-Cinnamate + Oxygen + NADH + H+ <=> cis-3-(3-Carboxyethenyl)-3,5-cyclohexadiene-1,2-diol + NAD+ (R06783, EC 1.14.12.19). Catalysed by 3-phenylpropionate/trans-cinnamate dioxygenase ferredoxin reductase component: FPZ54_06090.
- 2-(1,2-Epoxy-1,2-dihydrophenyl)acetyl-CoA <=> 2-Oxepin-2(3H)-ylideneacetyl-CoA (R09837, EC 5.3.3.18). Catalysed by 2-(1,2-epoxy-1,2-dihydrophenyl)acetyl-CoA isomerase: FPZ54_01480.
- 3-Oxo-5,6-dehydrosuberyl-CoA <=> 5-Carboxy-2-pentenoyl-CoA. 3-Oxo-5,6-dehydrosuberyl-CoA + CoA <=> 5-Carboxy-2-pentenoyl-CoA + Acetyl-CoA (R09839, EC 2.3.1.223). Catalysed by 2-(1,2-epoxy-1,2-dihydrophenyl)acetyl-CoA isomerase: FPZ54_01480.
- 5-Carboxy-2-pentenoyl-CoA <=> (3S)-3-Hydroxyadipyl-CoA. 5-Carboxy-2-pentenoyl-CoA + H2O <=> (3S)-3-Hydroxyadipyl-CoA (R06942, EC 4.2.1.17). Catalysed by enoyl-CoA hydratase: FPZ54_00915.
- (3S)-3-Hydroxyadipyl-CoA <=> 3-Oxoadipyl-CoA. (3S)-3-Hydroxyadipyl-CoA + NAD+ <=> 3-Oxoadipyl-CoA + NADH + H+ (R06941, EC 1.1.1.157). Catalysed by 3-hydroxybutyryl-CoA dehydrogenase: FPZ54_12615, FPZ54_17630.
- 3-Oxoadipyl-CoA <=> Succinyl-CoA. Succinyl-CoA + Acetyl-CoA <=> CoA + 3-Oxoadipyl-CoA (R00829, EC 2.3.1.16). Catalysed by acetyl-CoA acyltransferase: FPZ54_14760, FPZ54_18705.
- Acetate <=> Acetyl-CoA. ATP + Acetate + CoA <=> AMP + Diphosphate + Acetyl-CoA (R00235, EC 6.2.1.1). Catalysed by acetyl-CoA synthetase: acs (FPZ54_05710).
- 10-Formyltetrahydrofolate <=> 5,10-Methenyltetrahydrofolate. 5,10-Methenyltetrahydrofolate + H2O <=> 10-Formyltetrahydrofolate + H+ (R01655, EC 3.5.4.9). Catalysed by methylenetetrahydrofolate dehydrogenase (NADP+) / methenyltetrahydrofolate cyclohydrolase: folD (FPZ54_17590).
- 5,10-Methenyltetrahydrofolate <=> 5,10-Methylenetetrahydrofolate. 5,10-Methylenetetrahydrofolate + NADP+ <=> 5,10-Methenyltetrahydrofolate + NADPH (R01220, EC 1.5.1.5). Catalysed by methylenetetrahydrofolate dehydrogenase (NADP+) / methenyltetrahydrofolate cyclohydrolase: folD.
- 5,10-Methylenetetrahydrofolate <=> 5-Methyltetrahydrofolate. 5-Methyltetrahydrofolate + NAD+ <=> 5,10-Methylenetetrahydrofolate + NADH + H+ (R07168, EC 1.5.1.54). Catalysed by methylenetetrahydrofolate reductase (NADH): metF (FPZ54_08370), FPZ54_17720.
- D-Galactonate <=> 2-Dehydro-3-deoxy-D-galactonate. D-Galactonate <=> 2-Dehydro-3-deoxy-D-galactonate + H2O (R03033, EC 4.2.1.6). Catalysed by galactonate dehydratase: dgoD (FPZ54_02600).
- 2-Hydroxy-5-carboxymethylmuconate semialdehyde <=> 5-Carboxymethyl-2-hydroxymuconate. 2-Hydroxy-5-carboxymethylmuconate semialdehyde + NAD+ + H2O <=> 5-Carboxymethyl-2-hydroxymuconate + NADH + H+ (R04418, EC 1.1.1.312). Catalysed by 2-hydroxy-4-carboxymuconate semialdehyde hemiacetal dehydrogenase: FPZ54_06140.
- 3-Oxopropanoate <=> Acetyl-CoA. 3-Oxopropanoate + CoA + NAD+ <=> Acetyl-CoA + CO2 + NADH + H+ (R00705, EC 1.2.1.18, 1.2.1.27). Catalysed by malonate-semialdehyde dehydrogenase (acetylating) / methylmalonate-semialdehyde dehydrogenase: FPZ54_00885.
- 3-Oxopropanoate <=> Acetyl-CoA. 3-Oxopropanoate + CoA + NADP+ <=> Acetyl-CoA + CO2 + NADPH + H+ (R00706, EC 1.2.1.18). Catalysed by malonate-semialdehyde dehydrogenase (acetylating) / methylmalonate-semialdehyde dehydrogenase: FPZ54_00885.
- Oxaloacetate <=> Phosphoenolpyruvate. ATP + Oxaloacetate <=> ADP + Phosphoenolpyruvate + CO2 (R00341, EC 4.1.1.49). Catalysed by phosphoenolpyruvate carboxykinase (ATP): FPZ54_18910.
- (Z)-But-2-ene-1,2,3-tricarboxylate <=> (2S,3R)-3-Hydroxybutane-1,2,3-tricarboxylate. (2S,3R)-3-Hydroxybutane-1,2,3-tricarboxylate <=> (Z)-But-2-ene-1,2,3-tricarboxylate + H2O (R04425, EC 4.2.1.99). Catalysed by aconitate hydratase A / 2-methylisocitrate dehydratase: acnA.
- Acetaldehyde <=> Acetate. Acetaldehyde + NAD+ + H2O <=> Acetate + NADH + H+ (R00710, EC 1.2.1.3). Catalysed by aldehyde dehydrogenase (NAD+): FPZ54_07970, FPZ54_18035.
- Acetate <=> Acetyl-CoA. ATP + Acetate + CoA <=> ADP + Acetyl-CoA + Orthophosphate (R00229, EC 6.2.1.13). Catalysed by acetate---CoA ligase (ADP-forming): FPZ54_06260, FPZ54_18005.
- Acetaldehyde <=> Acetate. Acetaldehyde + NADP+ + H2O <=> Acetate + NADPH + H+ (R00711, EC 1.2.1.-). Catalysed by aldehyde dehydrogenase: FPZ54_09070.
- Glycolate <=> Glyoxylate. Glycolate + NAD+ <=> Glyoxylate + NADH + H+ (R00717, EC 1.1.1.26). Catalysed by glyoxylate reductase: FPZ54_11450.
- Fumarate + Acetoacetate <=> 4-Fumarylacetoacetate. Acetoacetate + Fumarate <=> 4-Fumarylacetoacetate + H2O (R01364, EC 3.7.1.2). Catalysed by fumarylacetoacetate (FAA) hydrolase: FPZ54_17310, FPZ54_17760.
- (S)-Malate <=> Glyoxylate. (S)-Malate + CoA <=> Acetyl-CoA + H2O + Glyoxylate (R00472, EC 2.3.3.9). Catalysed by malate synthase: FPZ54_10635.
- Pyruvate <=> Phosphoenolpyruvate. ATP + Pyruvate <=> ADP + Phosphoenolpyruvate (R00200, EC 2.7.1.40). Catalysed by pyruvate kinase: pyk (FPZ54_19620).
- Pyruvate <=> Acetyl-CoA. Pyruvate + CoA + NAD+ <=> Acetyl-CoA + CO2 + NADH + H+ (R00209, EC 1.2.1.104). Catalysed by pyruvate dehydrogenase E1 component subunit alpha: pdhA (FPZ54_02335); pyruvate dehydrogenase E1 component subunit beta: FPZ54_02340; dihydrolipoyl dehydrogenase: lpdA (FPZ54_01070), lpdA (FPZ54_09705); pyruvate dehydrogenase E2 component (dihydrolipoyllysine-residue acetyltransferase): FPZ54_01050.
- Pyruvate + Succinate semialdehyde <=> 2,4-Dihydroxyhept-2-enedioate. Succinate semialdehyde + Pyruvate <=> 2,4-Dihydroxyhept-2-enedioate (R01647, EC 4.1.2.52). Catalysed by 4-hydroxy-2-oxoheptanedioate aldolase: FPZ54_17950.
- Succinate semialdehyde <=> Succinate. Succinate semialdehyde + NAD+ + H2O <=> Succinate + NADH + H+ (R00713, EC 1.2.1.16). Catalysed by succinate-semialdehyde dehydrogenase / glutarate-semialdehyde dehydrogenase: FPZ54_08445.
- Succinate semialdehyde <=> Succinate. Succinate semialdehyde + NADP+ + H2O <=> Succinate + NADPH + H+ (R00714, EC 1.2.1.16, 1.2.1.79). Catalysed by succinate-semialdehyde dehydrogenase / glutarate-semialdehyde dehydrogenase: FPZ54_08445.
- (S)-3-Hydroxybutanoyl-CoA <=> Acetoacetyl-CoA. (S)-3-Hydroxybutanoyl-CoA + NADP+ <=> Acetoacetyl-CoA + NADPH + H+ (R01976, EC 1.1.1.157). Catalysed by 3-hydroxybutyryl-CoA dehydrogenase: FPZ54_12615, FPZ54_17630.
- Adipyl-CoA <=> 5-Carboxy-2-pentenoyl-CoA. Adipyl-CoA + FAD <=> 5-Carboxy-2-pentenoyl-CoA + FADH2 (R06943, EC 1.3.99.-). Catalysed by acyl-CoA dehydrogenase: FPZ54_06340.
- L-Glutamate <=> L-Glutamine. 2 L-Glutamate + NADP+ <=> L-Glutamine + 2-Oxoglutarate + NADPH + H+ (R00114, EC 1.4.1.13). Catalysed by glutamate synthase (NADPH) large chain: gltB.
- L-Glutamate <=> 2-Oxoglutarate. L-Glutamate + NAD+ + H2O <=> 2-Oxoglutarate + Ammonia + NADH + H+ (R00243, EC 1.4.1.2). Catalysed by glutamate dehydrogenase: FPZ54_16840.
- 2-Oxoglutarate <=> Succinyl-CoA. 2-Oxoglutarate + CoA + NAD+ <=> Succinyl-CoA + CO2 + NADH + H+ (R08549, EC 1.2.1.105). Catalysed by 2-oxoglutarate dehydrogenase E1 component: FPZ54_09690; dihydrolipoyl dehydrogenase: lpdA; 2-oxoglutarate dehydrogenase E2 component (dihydrolipoamide succinyltransferase): odhB (FPZ54_09695).
- L-Glutamate <=> L-Glutamyl-tRNA(Glu). tRNA(Glu) + L-Glutamate + ATP <=> L-Glutamyl-tRNA(Glu) + Diphosphate + AMP (R05578, EC 6.1.1.17). Catalysed by glutamyl-tRNA synthetase: FPZ54_08035, FPZ54_15790.
- 5-Aminolevulinate <=> Porphobilinogen. 2 5-Aminolevulinate <=> Porphobilinogen + 2 H2O (R00036, EC 4.2.1.24). Catalysed by porphobilinogen synthase: hemB (FPZ54_01680).
- Porphobilinogen <=> Hydroxymethylbilane. 4 Porphobilinogen + H2O <=> Hydroxymethylbilane + 4 Ammonia (R00084, EC 2.5.1.61). Catalysed by hydroxymethylbilane synthase: hemC (FPZ54_14755).
